One subsystem of R_gnavus (DriesClose/Validation-PaRMMoSaHN), a genome-scale metabolic model of an organism or community that the file does not name: 14 reactions and 2 genes.

1. ATP:NAD+ 2'-phosphotransferase, EC 2.7.1.23
   ATP + NAD -> H+ + ADP + NADP  (cytosol)
   Genes: BPNJPA_06725

2. ATP:NADH 2'-phosphotransferase, EC 2.7.1.86, 2.7.1.96
   ATP + NADH -> H+ + ADP + NADPH  (cytosol)
   Genes: BPNJPA_06725

3. Isocitrate:NADP+ oxidoreductase (decarboxylating), EC 1.1.1.42
   NADP + Isocitrate -> CO2 + 2-Oxoglutarate + NADPH  (cytosol)
   Genes: BPNJPA_09100

4. Isocitrate:NADP+ oxidoreductase (decarboxylating), EC 1.1.1.42
   NADP + Isocitrate <-> H+ + NADPH + Oxalosuccinate  (cytosol)
   Genes: BPNJPA_09100

5. oxalosuccinate carboxy-lyase (2-oxoglutarate-forming), EC 1.1.1.42
   H+ + Oxalosuccinate -> CO2 + 2-Oxoglutarate  (cytosol)
   Genes: BPNJPA_09100

6. Isocitrate:NADP+ oxidoreductase, EC 1.1.1.42
   NADP + D-threo-Isocitric acid <-> H+ + NADPH + Oxalosuccinate  (cytosol)
   Genes: BPNJPA_09100

7. Isocitrate:NADP+ oxidoreductase, EC 1.1.1.42
   NADP + D-erythro-Isocitric acid <-> H+ + NADPH + Oxalosuccinate  (cytosol)
   Genes: BPNJPA_09100

8. NAD kinase (GTP), EC 2.7.1.23
   NAD + GTP -> H+ + NADP + GDP  (cytosol)
   Genes: BPNJPA_06725

9. NAD kinase (dATP), EC 2.7.1.23
   NAD + dATP -> H+ + NADP + dADP  (cytosol)
   Genes: BPNJPA_06725

10. NAD kinase (dGTP), EC 2.7.1.23
   NAD + dGTP -> H+ + NADP + dGDP  (cytosol)
   Genes: BPNJPA_06725

11. NAD kinase (dCTP), EC 2.7.1.23
   NAD + dCTP -> H+ + NADP + dCDP  (cytosol)
   Genes: BPNJPA_06725

12. NAD kinase (dTTP), EC 2.7.1.23
   NAD + TTP -> H+ + NADP + dTDP  (cytosol)
   Genes: BPNJPA_06725

13. Isocitrate:NADP+ oxidoreductase (decarboxylating), EC 1.1.1.42
   NADP + D-threo-Isocitric acid -> CO2 + 2-Oxoglutarate + NADPH  (cytosol)
   Genes: BPNJPA_09100

14. Isocitrate:NADP+ oxidoreductase (decarboxylating), EC 1.1.1.42
   NADP + D-erythro-Isocitric acid -> CO2 + 2-Oxoglutarate + NADPH  (cytosol)
   Genes: BPNJPA_09100

Subsystem: NAD/NADP-NADH/NADPH cytosolic interconversion (yeast)